Selenocompound metabolism in Acetobacterium woodii (strain ATCC 29683 / DSM 1030 / JCM 2381 / KCTC 1655)
Subsystem of Path2Models BMID000000140582, a genome-scale metabolic model of Acetobacterium woodii (strain ATCC 29683 / DSM 1030 / JCM 2381 / KCTC 1655). It holds 8 reactions and 13 genes.
The model assigns no subsystems; reactions are grouped by the KEGG pathway of their KEGG reaction, so a group may be only a fragment of its pathway. Arrows are two-way because the pipeline did not curate directions.

1. Hydrogen selenide:NADP+ oxidoreductase, EC 1.8.1.2, 1.8.1.9
   2 H(+) + 3 H2O + 3 NADP(+) + hydrogen selenide <=> 5 H(+) + selenous acid + 3 NADPH  (intracellular)
   Genes: Awo_c24560

2. selenite:reduced acceptor oxidoreductase, EC 1.97.1.9
   selenic acid + AH2 <=> selenous acid + H2O + an oxidized electron acceptor  (intracellular)
   Genes: Awo_c12230

3. ATP:selenide, water phosphotransferase, EC 2.7.9.3
   H2O + ATP + hydrogen selenide <=> H(+) + selenophosphate + AMP + phosphate  (intracellular)
   Genes: Awo_c08120 or MetaCyc_GI4Q_811_MONOMER

4. selenophosphate:L-seryl-tRNASec selenium transferase, EC 2.9.1.1
   H(+) + phosphate + L-selenocysteinyl-tRNA(Sec) <=> selenophosphate + L-seryl-tRNA(Sec)  (intracellular)
   Genes: Awo_c08150 or MetaCyc_GI4Q_814_MONOMER

5. Selenomethionine:tRNAMet ligase (AMP-forming), EC 6.1.1.10
   diphosphate(3-) + AMP + Sem-tRNA(Met) <=> L-selenomethionine + ATP + tRNA(Met)  (intracellular)
   Genes: Awo_c35430

6. 5-methyltetrahydropteroyltri-L-glutamate:L-selenohomocysteine Se-methyltransferase, EC 2.1.1.13, 2.1.1.14
   5 H(+) + L-selenomethionine + tetrahydropteroyltri-L-glutamate(4-) <=> 5 H(+) + selenohomocysteine + 5-methyltetrahydropteroyltri-L-glutamate(4-)  (intracellular)
   Genes: Awo_c15660 or Awo_c18280 or Awo_c22740 or Awo_c22750 or Awo_c28010

7. Selenocystathionine L-homocysteine-lyase (deaminating), EC 4.4.1.8
   2 H(+) + NH4(+) + pyruvate + selenohomocysteine <=> 2 H(+) + L-selenocystathionine + H2O  (intracellular)
   Genes: Awo_c34310

8. methaneselenol:NADP+ oxidoreductase, EC 1.8.1.9
   2 H2O + 2 NADP(+) + methylselenol <=> 2 H(+) + Methylselenic acid + 2 NADPH  (intracellular)
   Genes: Awo_c24560